One subsystem of Path2Models BMID000000142199, a genome-scale metabolic model of Enterococcus faecalis D32: 42 reactions and 15 genes.
The model assigns no subsystems; reactions are grouped by the KEGG pathway of their KEGG reaction, so a group may be only a fragment of its pathway. Arrows are two-way because the pipeline did not curate directions.

reaction | equation | compartment | EC | gene rule | PMID
Hexadecanoyl-[acyl-carrier protein]:malonyl-CoA C-acyltransferase(decarboxylating, oxoacyl- and enoyl-reducing) | H(+) + NADH(2-) + trans-Hexadec-2-enoyl-[acp] <=> NAD(+) + palmitoyl-[acyl-carrier protein] | intracellular | 1.3.1.9, 2.3.1.86 | EFD32_2488 or EFD32_0221 | -
R07762 | CO(2) + 3-Oxostearoyl-[acp] + holo-[acyl-carrier protein] <=> carboxyacetyl-[acyl-carrier protein] + palmitoyl-[acyl-carrier protein] | intracellular | 2.3.1.179, 2.3.1.199, 2.3.1.41 | EFD32_0222 or EFD32_2485 | -
Hexadecanoyl-[acyl-carrier protein:malonyl-CoA C-acyltransferase(decarboxylating, oxoacyl- and enoyl-reducing and thioester-hydrolysing) | H(+) + trans-Hexadec-2-enoyl-[acp] + NADPH <=> NADP(+) + palmitoyl-[acyl-carrier protein] | intracellular | 1.3.1.10, 2.3.1.85 | EFD32_0221 or EFD32_2488 | -
R07763 | H(+) + 3-Oxostearoyl-[acp] + NADPH <=> 3-Hydroxyoctadecanoyl-[acp] + NADP(+) | intracellular | 1.1.1.100 | EFD32_1402 or EFD32_1505 or EFD32_2486 | -
R07764 | H2O + (2E)-Octadecenoyl-[acp] <=> 3-Hydroxyoctadecanoyl-[acp] | intracellular | 4.2.1.134 | EFD32_0223 or EFD32_2483 | -
(3R)-3-Hydroxypalmitoyl-[acyl-carrier-protein]:NADP+ oxidoreductase | H(+) + 3-oxopalmitoyl-[acyl-carrier protein] + NADPH <=> (3R)-3-Hydroxypalmitoyl-[acyl-carrier protein] + NADP(+) | intracellular | 1.1.1.100, 2.3.1.85, 2.3.1.86 | EFD32_1402 or EFD32_1505 or EFD32_2486 | -
(3R)-3-Hydroxypalmitoyl-[acyl-carrier-protein] hydro-lyase | H2O + trans-Hexadec-2-enoyl-[acp] <=> (3R)-3-Hydroxypalmitoyl-[acyl-carrier protein] | intracellular | 2.3.1.85, 2.3.1.86, 4.2.1.59, 4.2.1.61 | EFD32_0223 or EFD32_2483 | -
(3R)-3-Hydroxytetradecanoyl-[acyl-carrier-protein]:NADP+ oxidoreductase | H(+) + 3-Oxotetradecanoyl-[acp] + NADPH <=> (3R)-3-Hydroxytetradecanoyl-[acyl-carrier protein] + NADP(+) | intracellular | 1.1.1.100, 2.3.1.85, 2.3.1.86 | EFD32_1402 or EFD32_1505 or EFD32_2486 | -
(3R)-3-Hydroxypalmitoyl-[acyl-carrier-protein] hydro-lyase | H2O + trans-Tetradec-2-enoyl-[acp] <=> (3R)-3-Hydroxytetradecanoyl-[acyl-carrier protein] | intracellular | 2.3.1.85, 2.3.1.86, 4.2.1.59, 4.2.1.61 | EFD32_0223 or EFD32_2483 | -
(3R)-3-Hydroxydodecanoyl-[acyl-carrier-protein]:NADP+ oxidoreductase | H(+) + 3-Oxododecanoyl-[acp] + NADPH <=> (R)-3-Hydroxydodecanoyl-[acp] + NADP(+) | intracellular | 1.1.1.100, 2.3.1.85, 2.3.1.86 | EFD32_1402 or EFD32_1505 or EFD32_2486 | -
(3R)-3-Hydroxybutanoyl-[acyl-carrier-protein] hydro-lyase | H2O + trans-Dodec-2-enoyl-[acp] <=> (R)-3-Hydroxydodecanoyl-[acp] | intracellular | 2.3.1.85, 2.3.1.86, 4.2.1.58, 4.2.1.59, 4.2.1.60, 4.2.1.61 | EFD32_0223 or EFD32_2483 | -
(3R)-3-Hydroxydecanoyl-[acyl-carrier-protein]:NADP+ oxidoreductase | H(+) + 3-Oxodecanoyl-[acp] + NADPH <=> (3R)-3-Hydroxydecanoyl-[acyl-carrier protein] + NADP(+) | intracellular | 1.1.1.100, 2.3.1.85, 2.3.1.86 | EFD32_1402 or EFD32_1505 or EFD32_2486 | -
(3R)-3-Hydroxybutanoyl-[acyl-carrier-protein] hydro-lyase | H2O + trans-Dec-2-enoyl-[acp] <=> (3R)-3-Hydroxydecanoyl-[acyl-carrier protein] | intracellular | 2.3.1.85, 2.3.1.86, 4.2.1.58, 4.2.1.59, 4.2.1.60, 4.2.1.61 | EFD32_0223 or EFD32_2483 | -
(3R)-3-Hydroxyoctanoyl-[acyl-carrier-protein]:NADP+ oxidoreductase | H(+) + 3-Oxooctanoyl-[acp] + NADPH <=> (3R)-3-Hydroxyoctanoyl-[acyl-carrier protein] + NADP(+) | intracellular | 1.1.1.100, 2.3.1.85, 2.3.1.86 | EFD32_1402 or EFD32_1505 or EFD32_2486 | -
(3R)-3-Hydroxybutanoyl-[acyl-carrier-protein] hydro-lyase | H2O + trans-Oct-2-enoyl-[acp] <=> (3R)-3-Hydroxyoctanoyl-[acyl-carrier protein] | intracellular | 2.3.1.85, 2.3.1.86, 4.2.1.58, 4.2.1.59, 4.2.1.61 | EFD32_0223 or EFD32_2483 | -
(3R)-3-Hydroxyhexanoyl-[acyl-carrier-protein]:NADP+ oxidoreductase | H(+) + 3-Oxohexanoyl-[acp] + NADPH <=> (R)-3-Hydroxyhexanoyl-[acp] + NADP(+) | intracellular | 1.1.1.100, 2.3.1.85, 2.3.1.86 | EFD32_1402 or EFD32_1505 or EFD32_2486 | -
(3R)-3-Hydroxybutanoyl-[acyl-carrier-protein] hydro-lyase | H2O + trans-Hex-2-enoyl-[acp] <=> (R)-3-Hydroxyhexanoyl-[acp] | intracellular | 2.3.1.85, 2.3.1.86, 4.2.1.58, 4.2.1.59 | EFD32_0223 or EFD32_2483 | -
(3R)-3-Hydroxybutanoyl-[acyl-carrier protein]:NADP+ oxidoreductase | H(+) + acetoacetyl-[acyl-carrier protein] + NADPH <=> NADP(+) + (3R)-3-Hydroxybutanoyl-[acyl-carrier protein] | intracellular | 1.1.1.100, 2.3.1.85, 2.3.1.86 | EFD32_1402 or EFD32_1505 or EFD32_2486 | -
(3R)-3-Hydroxybutanoyl-[acyl-carrier-protein] hydro-lyase | H2O + But-2-enoyl-[acyl-carrier protein] <=> (3R)-3-Hydroxybutanoyl-[acyl-carrier protein] | intracellular | 4.2.1.58, 4.2.1.59 | EFD32_0223 or EFD32_2483 | -
Tetradecanoyl-[acyl-carrier protein]:malonyl-CoA C-acyltransferase(decarboxylating, oxoacyl- and enoyl-reducing and thioester-hydrolysing) | H(+) + trans-Tetradec-2-enoyl-[acp] + NADPH <=> NADP(+) + myristoyl-[acyl-carrier protein] | intracellular | 1.3.1.10, 2.3.1.85 | EFD32_0221 or EFD32_2488 | -
Tetradecanoyl-[acyl-carrier protein]:malonyl-CoA C-acyltransferase(decarboxylating, oxoacyl- and enoyl-reducing) | H(+) + NADH(2-) + trans-Tetradec-2-enoyl-[acp] <=> myristoyl-[acyl-carrier protein] + NAD(+) | intracellular | 1.3.1.9, 2.3.1.86 | EFD32_2488 or EFD32_0221 | -
Tetradecanoyl-[acyl-carrier protein]:malonyl-[acyl-carrier-protein] C-acyltransferase (decarboxylating) | CO(2) + 3-oxopalmitoyl-[acyl-carrier protein] + holo-[acyl-carrier protein] <=> carboxyacetyl-[acyl-carrier protein] + myristoyl-[acyl-carrier protein] | intracellular | 2.3.1.179, 2.3.1.180, 2.3.1.41, 2.3.1.85, 2.3.1.86 | EFD32_0222 or EFD32_2485 | -
Acyl-[acyl-carrier-protein]:malonyl-[acyl-carrier-protein] C-acyltransferase (decarboxylating) | acetyl-[acyl-carrier protein] + carboxyacetyl-[acyl-carrier protein] <=> acetoacetyl-[acyl-carrier protein] + CO(2) + holo-[acyl-carrier protein] | intracellular | 2.3.1.179, 2.3.1.180, 2.3.1.41, 2.3.1.85, 2.3.1.86 | EFD32_2490 or EFD32_0222 or EFD32_2485 | -
acetyl-CoA:[acyl-carrier-protein] S-acetyltransferase | CoA + acetyl-[acyl-carrier protein] <=> acetyl-CoA(4-) + holo-[acyl-carrier protein] | intracellular | 2.3.1.179, 2.3.1.180, 2.3.1.38, 2.3.1.41, 2.3.1.85, 2.3.1.86 | EFD32_2490 | -
dodecanoyl-[acyl-carrier-protein]:malonyl-[acyl-carrier-protein] C-acyltransferase (decarboxylating) | CO(2) + 3-Oxotetradecanoyl-[acp] + holo-[acyl-carrier protein] <=> carboxyacetyl-[acyl-carrier protein] + a dodecanoyl-[acp] | intracellular | 2.3.1.179, 2.3.1.180, 2.3.1.41, 2.3.1.85, 2.3.1.86 | EFD32_0222 or EFD32_2485 | -
Dodecanoyl-[acyl-carrier protein]:malonyl-CoA C-acyltransferase(decarboxylating, oxoacyl- and enoyl-reducing) | H(+) + NADH(2-) + trans-Dodec-2-enoyl-[acp] <=> a dodecanoyl-[acp] + NAD(+) | intracellular | 1.3.1.9, 2.3.1.86 | EFD32_2488 or EFD32_0221 | -
Dodecanoyl-[acyl-carrier protein]: malonyl-CoA C-acyltransferase(decarboxylating, oxoacyl- and enoyl-reducing and thioester-hydrolysing) | H(+) + trans-Dodec-2-enoyl-[acp] + NADPH <=> NADP(+) + a dodecanoyl-[acp] | intracellular | 1.3.1.10, 2.3.1.85 | EFD32_0221 or EFD32_2488 | -
Decanoyl-[acyl-carrier protein]:malonyl-CoA C-acyltransferase(decarboxylating, oxoacyl- and enoyl-reducing and thioester-hydrolysing) | H(+) + trans-Dec-2-enoyl-[acp] + NADPH <=> decanoyl-[acyl-carrier protein] + NADP(+) | intracellular | 1.3.1.10, 2.3.1.85 | EFD32_0221 or EFD32_2488 | -
Decanoyl-[acyl-carrier protein]:malonyl-CoA C-acyltransferase(decarboxylating, oxoacyl- and enoyl-reducing) | H(+) + NADH(2-) + trans-Dec-2-enoyl-[acp] <=> decanoyl-[acyl-carrier protein] + NAD(+) | intracellular | 1.3.1.9, 2.3.1.86 | EFD32_2488 or EFD32_0221 | -
Decanoyl-[acyl-carrier protein]:malonyl-[acyl-carrier-protein] C-acyltransferase (decarboxylating) | CO(2) + 3-Oxododecanoyl-[acp] + holo-[acyl-carrier protein] <=> decanoyl-[acyl-carrier protein] + carboxyacetyl-[acyl-carrier protein] | intracellular | 2.3.1.179, 2.3.1.180, 2.3.1.41, 2.3.1.85, 2.3.1.86 | EFD32_0222 or EFD32_2485 | -
Octanoyl-[acyl-carrier protein]:malonyl-[acyl-carrier-protein] C-acyltransferase (decarboxylating) | CO(2) + 3-Oxodecanoyl-[acp] + holo-[acyl-carrier protein] <=> carboxyacetyl-[acyl-carrier protein] + octanoyl-[acyl-carrier protein] | intracellular | 2.3.1.179, 2.3.1.180, 2.3.1.41, 2.3.1.85, 2.3.1.86 | EFD32_0222 or EFD32_2485 | -
hexanoyl-[acyl-carrier protein]:malonyl-[acyl-carrier-protein] C-acyltransferase (decarboxylating) | CO(2) + 3-Oxooctanoyl-[acp] + holo-[acyl-carrier protein] <=> carboxyacetyl-[acyl-carrier protein] + Hexanoyl-[acp] | intracellular | 2.3.1.179, 2.3.1.180, 2.3.1.41, 2.3.1.85, 2.3.1.86 | EFD32_0222 or EFD32_2485 | -
Hexanoyl-[acyl-carrier protein]:malonyl-CoA C-acyltransferase(decarboxylating, oxoacyl- and enoyl-reducing) | H(+) + NADH(2-) + trans-Hex-2-enoyl-[acp] <=> Hexanoyl-[acp] + NAD(+) | intracellular | 1.3.1.9, 2.3.1.86 | EFD32_2488 or EFD32_0221 | -
Hexanoyl-[acyl-carrier protein]:oxoacyl- and enoyl-reducing and thioester-hydrolysing) | H(+) + trans-Hex-2-enoyl-[acp] + NADPH <=> Hexanoyl-[acp] + NADP(+) | intracellular | 1.3.1.10, 2.3.1.85 | EFD32_0221 or EFD32_2488 | -
Octanoyl-[acyl-carrier protein]:malonyl-CoA C-acyltransferase(decarboxylating, oxoacyl- and enoyl-reducing and thioester-hydrolysing) | H(+) + trans-Oct-2-enoyl-[acp] + NADPH <=> NADP(+) + octanoyl-[acyl-carrier protein] | intracellular | 1.3.1.10, 2.3.1.85 | EFD32_0221 or EFD32_2488 | -
Butyryl-[acyl-carrier protein]:malonyl-CoA C-acyltransferase(decarboxylating, oxoacyl- and enoyl-reducing and thioester-hydrolysing) | H(+) + But-2-enoyl-[acyl-carrier protein] + NADPH <=> Butyryl-[acp] + NADP(+) | intracellular | 1.3.1.10 | EFD32_0221 or EFD32_2488 | -
Butyryl-[acyl-carrier protein]:malonyl-CoA C-acyltransferase(decarboxylating, oxoacyl- and enoyl-reducing) | H(+) + NADH(2-) + But-2-enoyl-[acyl-carrier protein] <=> Butyryl-[acp] + NAD(+) | intracellular | 1.3.1.9, 2.3.1.86 | EFD32_2488 or EFD32_0221 | -
butyryl-[acyl-carrier protein]:malonyl-[acyl-carrier-protein] C-acyltransferase (decarboxylating) | CO(2) + 3-Oxohexanoyl-[acp] + holo-[acyl-carrier protein] <=> carboxyacetyl-[acyl-carrier protein] + Butyryl-[acp] | intracellular | 2.3.1.179, 2.3.1.180, 2.3.1.41, 2.3.1.85, 2.3.1.86 | EFD32_0222 or EFD32_2485 | -
Malonyl-CoA:[acyl-carrier-protein] S-malonyltransferase | CoA + carboxyacetyl-[acyl-carrier protein] <=> malonyl-CoA(5-) + holo-[acyl-carrier protein] | intracellular | 2.3.1.0, 2.3.1.39, 2.3.1.85, 2.3.1.86 | EFD32_2487 | -
Acetyl-CoA:carbon-dioxide ligase (ADP-forming) | H(+) + malonyl-CoA(5-) + ADP + phosphate <=> acetyl-CoA(4-) + ATP + bicarbonate | intracellular | 6.4.1.2 | EFD32_2480 or EFD32_2481 or EFD32_2482 or EFD32_2484 | -
Octanoyl-[acyl-carrier protein]:malonyl-CoA C-acyltransferase(decarboxylating, oxoacyl- and enoyl-reducing) | H(+) + NADH(2-) + trans-Oct-2-enoyl-[acp] <=> NAD(+) + octanoyl-[acyl-carrier protein] | intracellular | 1.3.1.9, 2.3.1.86 | EFD32_2488 or EFD32_0221 | -
R07765 | H(+) + NADH(2-) + (2E)-Octadecenoyl-[acp] <=> Octadecanoyl-[acyl-carrier protein] + NAD(+) | intracellular | 1.3.1.93 | EFD32_0221 or EFD32_2488 | -

Subsystem: Fatty acid biosynthesis